Urea cycle in Bacteroides fluxus YIT 12057
Subsystem of AGORA 1.03 Bacteroides fluxus YIT 12057, a genome-scale metabolic model of Bacteroides fluxus YIT 12057. It holds 7 reactions and 7 genes.

1. N-acetylglutamate synthase, EC 2.3.1.1
   Acetyl-CoA + L-glutamate(1-) -> N-acetyl-L-glutamate(2-) + Coenzyme A + proton  (cytosol)
   Genes: 763034.3.peg.3077

2. Acetylornithine deacetylase, reversible
   N(2)-acetyl-L-ornithine + Water <-> acetate + Ornithine  (cytosol)
   Genes: g.3281.peg.2753 or g.3281.peg.2025

3. L Citrulline N5 carbamoyldihydrolase
   L-citrulline + Water + 2 proton <-> carbon dioxide + Ammonium + Ornithine  (cytosol)
   Genes: g.3281.peg.1620

4. Ornithine Decarboxylase, EC 4.1.1.17
   proton + Ornithine -> carbon dioxide + Putrescine  (cytosol)
   Genes: g.3281.peg.3026

5. N-acetyl-g-glutamyl-phosphate reductase, EC 1.2.1.38
   2-acetamido-5-oxopentanoate + Nicotinamide adenine dinucleotide phosphate + hydrogenphosphate <-> N-acetyl-L-gamma-glutamyl phosphate(3-) + proton + Nicotinamide adenine dinucleotide phosphate - reduced  (cytosol)
   Genes: 763034.3.peg.3075

6. L-Glutamate 5-Semialdehyde Dehydratase (Spontaneous)
   L-Glutamate 5-semialdehyde -> 1-Pyrroline-5-carboxylate + Water + proton  (cytosol)
   Genes: unknown gene

7. 2-Oxoglutaramate Amidohydrolase, EC 3.5.1.111, 3.5.1.3
   2-oxoglutaramate + Water -> 2-Oxoglutarate + Ammonium  (cytosol)
   Genes: g.3281.peg.2835